1,3-propanediol biosynthesis (engineered) in an organism or community that the file does not name
Subsystem of TRUNC_070 (petemeng/metagenomics-best-practices), a genome-scale metabolic model of an organism or community that the file does not name. It holds 46 reactions and 4 genes.

1. ATP:D-glucose 6-phosphotransferase (rxn00216_c0), EC 2.7.1.1, 2.7.1.2
   ATP + D-Glucose -> H+ + ADP + D-glucose-6-phosphate  (cytosol)
   Genes: TRUNC_070__k141_12914_18

2. D-glucose-6-phosphate aldose-ketose-isomerase (rxn00558_c0), EC 5.3.1.9
   D-glucose-6-phosphate <-> D-fructose-6-phosphate  (cytosol)
   Genes: TRUNC_070__k141_56029_10

3. beta-D-Glucose 6-phosphate ketol-isomerase (rxn02380_c0), EC 5.3.1.9
   beta-D-Glucose 6-phosphate <-> D-fructose-6-phosphate  (cytosol)
   Genes: TRUNC_070__k141_56029_10

4. alpha-D-Glucose 6-phosphate ketol-isomerase (rxn01977_c0), EC 5.3.1.9
   D-glucose-6-phosphate <-> beta-D-Glucose 6-phosphate  (cytosol)
   Genes: TRUNC_070__k141_56029_10

5. ITP:D-glucose 6-phosphotransferase (rxn00518_c0), EC 2.7.1.1, 2.7.1.2
   D-Glucose + ITP -> H+ + D-glucose-6-phosphate + IDP  (cytosol)
   Genes: TRUNC_070__k141_12914_18

6. ATP:D-fructose 6-phosphotransferase (rxn00547_c0), EC 2.7.1.1, 2.7.1.2
   ATP + D-Fructose -> H+ + ADP + D-fructose-6-phosphate  (cytosol)
   Genes: TRUNC_070__k141_12914_18

7. ITP:D-fructose 6-phosphotransferase (rxn00635_c0), EC 2.7.1.1, 2.7.1.2
   ITP + D-Fructose -> H+ + IDP + D-fructose-6-phosphate  (cytosol)
   Genes: TRUNC_070__k141_12914_18

8. D-fructose-1,6-bisphosphate D-glyceraldehyde-3-phosphate-lyase (glycerone-phosphate-forming) (rxn00786_c0), EC 4.1.2.13
   D-fructose-1,6-bisphosphate <-> Glycerone-phosphate + Glyceraldehyde3-phosphate  (cytosol)
   Genes: TRUNC_070__k141_55353_16

9. sn-Glycerol-3-phosphate:NAD+ 2-oxidoreductase (rxn00611_c0), EC 1.1.1.94
   H+ + NADH + Glycerone-phosphate -> NAD + Glycerol-3-phosphate  (cytosol)
   Genes: TRUNC_070__k141_42102_20

10. Sedoheptulose 1,7-bisphosphate D-glyceraldehyde-3-phosphate-lyase (rxn01334_c0), EC 4.1.2.13
   Sedoheptulose 1,7-bisphosphate <-> Glycerone-phosphate + D-Erythrose4-phosphate  (cytosol)
   Genes: TRUNC_070__k141_55353_16

11. D-Fructose 1-phosphate D-glyceraldehyde-3-phosphate-lyase (rxn01870_c0), EC 4.1.2.13
   D-fructose-1-phosphate <-> Glycerone-phosphate + D-Glyceraldehyde  (cytosol)
   Genes: TRUNC_070__k141_55353_16

12. beta-D-fructose-1,6-bisphosphate D-glyceraldehyde-3-phosphate-lyase (glycerone-phosphate-forming) (rxn15116_c0), EC 4.1.2.13
   1,6-di-O-phosphonato-beta-D-fructofuranose <-> Glycerone-phosphate + Glyceraldehyde3-phosphate  (cytosol)
   Genes: TRUNC_070__k141_55353_16

13. dATP:D-glucose 6-phosphotransferase (rxn00841_c0), EC 2.7.1.1, 2.7.1.2
   D-Glucose + dATP -> H+ + D-glucose-6-phosphate + dADP  (cytosol)
   Genes: TRUNC_070__k141_12914_18

14. dATP:D-fructose 6-phosphotransferase (rxn00842_c0), EC 2.7.1.1, 2.7.1.2
   D-Fructose + dATP -> H+ + D-fructose-6-phosphate + dADP  (cytosol)
   Genes: TRUNC_070__k141_12914_18

15. ATP:D-mannose 6-phosphotransferase (rxn00975_c0), EC 2.7.1.1, 2.7.1.2
   ATP + D-Mannose -> H+ + ADP + D-mannose-6-phosphate  (cytosol)
   Genes: TRUNC_070__k141_12914_18

16. ITP:D-mannose 6-phosphotransferase (rxn00976_c0), EC 2.7.1.1, 2.7.1.2
   ITP + D-Mannose -> H+ + IDP + D-mannose-6-phosphate  (cytosol)
   Genes: TRUNC_070__k141_12914_18

17. dATP:D-mannose 6-phosphotransferase (rxn00978_c0), EC 2.7.1.1, 2.7.1.2
   dATP + D-Mannose -> H+ + D-mannose-6-phosphate + dADP  (cytosol)
   Genes: TRUNC_070__k141_12914_18

18. ATP:beta-D-glucose 6-phosphotransferase (rxn01169_c0), EC 2.7.1.1, 2.7.1.2
   ATP + beta-D-Glucose -> H+ + ADP + beta-D-Glucose 6-phosphate  (cytosol)
   Genes: TRUNC_070__k141_12914_18

19. ATP:D-glucosamine 6-phosphotransferase (rxn01439_c0), EC 2.7.1.1, 2.7.1.2
   ATP + GLUM -> H+ + ADP + D-Glucosamine phosphate  (cytosol)
   Genes: TRUNC_070__k141_12914_18

20. ITP:D-glucosamine 6-phosphotransferase (rxn01442_c0), EC 2.7.1.1, 2.7.1.2
   ITP + GLUM -> H+ + IDP + D-Glucosamine phosphate  (cytosol)
   Genes: TRUNC_070__k141_12914_18

21. dATP:D-glucosamine 6-phosphotransferase (rxn01443_c0), EC 2.7.1.1, 2.7.1.2
   dATP + GLUM -> H+ + D-Glucosamine phosphate + dADP  (cytosol)
   Genes: TRUNC_070__k141_12914_18

22. ATP:D-hexose 6-phosphotransferase (rxn02042_c0), EC 2.7.1.1, 2.7.1.2
   ATP + D-Hexose -> ADP + D-Hexose 6-phosphate  (cytosol)
   Genes: TRUNC_070__k141_12914_18

23. ITP:D-hexose 6-phosphotransferase (rxn02043_c0), EC 2.7.1.1, 2.7.1.2
   ITP + D-Hexose -> IDP + D-Hexose 6-phosphate  (cytosol)
   Genes: TRUNC_070__k141_12914_18

24. dATP:D-hexose 6-phosphotransferase (rxn02044_c0), EC 2.7.1.1, 2.7.1.2
   dATP + D-Hexose -> dADP + D-Hexose 6-phosphate  (cytosol)
   Genes: TRUNC_070__k141_12914_18

25. ATP:D-hexose 6-phosphotransferase (rxn02057_c0), EC 2.7.1.1, 2.7.1.2
   ATP + Sorbitol -> H+ + ADP + Sorbitol 6-phosphate  (cytosol)
   Genes: TRUNC_070__k141_12914_18

26. ITP:D-hexose 6-phosphotransferase (rxn02059_c0), EC 2.7.1.1, 2.7.1.2
   ITP + Sorbitol -> H+ + IDP + Sorbitol 6-phosphate  (cytosol)
   Genes: TRUNC_070__k141_12914_18

27. dATP:D-hexose 6-phosphotransferase (rxn02060_c0), EC 2.7.1.1, 2.7.1.2
   dATP + Sorbitol -> H+ + dADP + Sorbitol 6-phosphate  (cytosol)
   Genes: TRUNC_070__k141_12914_18

28. ITP:D-glucose 6-phosphotransferase (rxn15058_c0), EC 2.7.1.1, 2.7.1.2
   ITP + ALPHA-D-GLUCOSE -> H+ + IDP + 6-O-phosphonato-alpha-D-glucopyranose  (cytosol)
   Genes: TRUNC_070__k141_12914_18

29. alpha-D-Glucose 6-phosphate ketol-isomerase (rxn15364_c0), EC 5.3.1.9
   6-O-phosphonato-alpha-D-glucopyranose <-> 6-O-phosphonato-beta-D-fructofuranose  (cytosol)
   Genes: TRUNC_070__k141_56029_10

30. ITP:D-glucose 6-phosphotransferase (rxn15059_c0), EC 2.7.1.1, 2.7.1.2
   ITP + beta-D-Glucose -> H+ + IDP + beta-D-Glucose 6-phosphate  (cytosol)
   Genes: TRUNC_070__k141_12914_18

31. ATP:D-fructose 6-phosphotransferase (rxn15081_c0), EC 2.7.1.1, 2.7.1.2
   ATP + D-Fructose -> H+ + ADP + 6-O-phosphonato-beta-D-fructofuranose  (cytosol)
   Genes: TRUNC_070__k141_12914_18

32. ITP:D-fructose 6-phosphotransferase (rxn15084_c0), EC 2.7.1.1, 2.7.1.2
   ITP + D-Fructose -> H+ + IDP + 6-O-phosphonato-beta-D-fructofuranose  (cytosol)
   Genes: TRUNC_070__k141_12914_18

33. dATP:D-glucose 6-phosphotransferase (rxn15148_c0), EC 2.7.1.1, 2.7.1.2
   dATP + ALPHA-D-GLUCOSE -> H+ + dADP + 6-O-phosphonato-alpha-D-glucopyranose  (cytosol)
   Genes: TRUNC_070__k141_12914_18

34. dATP:D-glucose 6-phosphotransferase (rxn15149_c0), EC 2.7.1.1, 2.7.1.2
   dATP + beta-D-Glucose -> H+ + dADP + beta-D-Glucose 6-phosphate  (cytosol)
   Genes: TRUNC_070__k141_12914_18

35. dATP:D-fructose 6-phosphotransferase (rxn15150_c0), EC 2.7.1.1, 2.7.1.2
   D-Fructose + dATP -> H+ + dADP + 6-O-phosphonato-beta-D-fructofuranose  (cytosol)
   Genes: TRUNC_070__k141_12914_18

36. ATP:D-mannose 6-phosphotransferase (rxn15173_c0), EC 2.7.1.1, 2.7.1.2
   ATP + ALPHA-D-MANNOSE -> H+ + ADP + D-mannose-6-phosphate  (cytosol)
   Genes: TRUNC_070__k141_12914_18

37. ATP:D-mannose 6-phosphotransferase (rxn15174_c0), EC 2.7.1.1, 2.7.1.2
   ATP + beta-D-Mannose -> H+ + ADP + D-mannose-6-phosphate  (cytosol)
   Genes: TRUNC_070__k141_12914_18

38. ITP:D-mannose 6-phosphotransferase (rxn15175_c0), EC 2.7.1.1, 2.7.1.2
   ITP + ALPHA-D-MANNOSE -> H+ + IDP + D-mannose-6-phosphate  (cytosol)
   Genes: TRUNC_070__k141_12914_18

39. ITP:D-mannose 6-phosphotransferase (rxn15176_c0), EC 2.7.1.1, 2.7.1.2
   ITP + beta-D-Mannose -> H+ + IDP + D-mannose-6-phosphate  (cytosol)
   Genes: TRUNC_070__k141_12914_18

40. dATP:D-mannose 6-phosphotransferase (rxn15180_c0), EC 2.7.1.1, 2.7.1.2
   dATP + ALPHA-D-MANNOSE -> H+ + D-mannose-6-phosphate + dADP  (cytosol)
   Genes: TRUNC_070__k141_12914_18

41. dATP:D-mannose 6-phosphotransferase (rxn15181_c0), EC 2.7.1.1, 2.7.1.2
   dATP + beta-D-Mannose -> H+ + D-mannose-6-phosphate + dADP  (cytosol)
   Genes: TRUNC_070__k141_12914_18

42. ATP:alpha-D-glucose 6-phosphotransferase (rxn15249_c0), EC 2.7.1.1, 2.7.1.2
   ATP + ALPHA-D-GLUCOSE -> H+ + ADP + 6-O-phosphonato-alpha-D-glucopyranose  (cytosol)
   Genes: TRUNC_070__k141_12914_18

43. ATP:D-glucosamine 6-phosphotransferase (rxn15284_c0), EC 2.7.1.1, 2.7.1.2
   ATP + beta-D-Glucosamine -> H+ + ADP + D-Glucosamine phosphate  (cytosol)
   Genes: TRUNC_070__k141_12914_18

44. ITP:D-glucosamine 6-phosphotransferase (rxn15287_c0), EC 2.7.1.1, 2.7.1.2
   ITP + beta-D-Glucosamine -> H+ + IDP + D-Glucosamine phosphate  (cytosol)
   Genes: TRUNC_070__k141_12914_18

45. dATP:D-glucosamine 6-phosphotransferase (rxn15288_c0), EC 2.7.1.1, 2.7.1.2
   dATP + beta-D-Glucosamine -> H+ + D-Glucosamine phosphate + dADP  (cytosol)
   Genes: TRUNC_070__k141_12914_18

46. ATP:D-fructose 6-phosphotransferase (rxn15435_c0), EC 2.7.1.1, 2.7.1.2
   ATP + FRUCTOSE -> H+ + ADP + 6-O-phosphonato-beta-D-fructofuranose  (cytosol)
   Genes: TRUNC_070__k141_12914_18